Pathway: Fluorobenzoate degradation - Erwinia amylovora CFBP1430
KEGG pathway eam00364
Organism: Erwinia amylovora CFBP1430 (Prokaryotes > Bacteria > Enterobacteria > Erwinia)
Derived from the reference map by orthology, which does not show that the pathway is active here.
Class: Metabolism > Xenobiotics biodegradation and metabolism

Reactions
5-Fluoromuconolactone => 2-Maleylacetate. 5-Fluoromuconolactone + H2O <=> 2-Maleylacetate + Hydrofluoric acid (R08120, EC 3.1.1.45). Catalysed by carboxymethylenebutenolidase: dlhH (EAMY_0209).
4-Fluoromuconolactone => 2-Maleylacetate. 4-Fluoromuconolactone + H2O <=> 2-Maleylacetate + Hydrofluoric acid (R08121, EC 3.1.1.45). Catalysed by carboxymethylenebutenolidase: dlhH.
